Glycine, serine, alanine, and threonine metabolism in Bifidobacterium longum subsp longum F8
Subsystem of AGORA2 Bifidobacterium longum subsp longum F8, a genome-scale metabolic model of Bifidobacterium longum subsp longum F8, version 2.01. It holds 18 reactions and 21 genes.

1. aspartate kinase, irreversible (ASPKi)
   L-aspartate + ATP -> 4-Phospho-L-aspartate + ADP  (cytosol)
   Genes: 722911.3.1341.peg or 722911.3.1342.peg

2. aspartate-semialdehyde dehydrogenase (ASAD), EC 1.2.1.11
   L-Aspartate 4-semialdehyde + NADP+ + phosphate <-> 4-Phospho-L-aspartate + H+ + NADPH  (cytosol)
   Genes: 722911.3.1340_2.peg

3. choline dehydrogenase (CHOLD), EC 1.1.1.-, 1.1.1.1
   Choline + NAD+ -> betaine aldehyde + H+ + NADH  (cytosol)
   Genes: BIL_RS02145 or WP_007052607.1

4. glycine cleavage complex (GCCb), EC 2.1.2.10
   S-Aminomethyldihydrolipoylprotein + 5,6,7,8-Tetrahydrofolate -> Dihydrolipolprotein + 5,10-Methylenetetrahydrofolate + Ammonium  (cytosol)
   Genes: BIL_RS07195 and unknown gene

5. glycine-cleavage complex (GCCc), EC 1.8.1.4
   Dihydrolipolprotein + NAD+ -> H+ + Lipoylprotein + NADH  (cytosol)
   Genes: (BIL_RS06430 or WP_007056878.1) or (unknown gene and BIL_RS07195) or (BIL_RS07195 and unknown genes

6. homoserine dehydrogenase (NADH) (HSDx), EC 1.1.1.3
   L-homoserine + NAD+ <-> L-Aspartate 4-semialdehyde + H+ + NADH  (cytosol)
   Genes: 722911.3.1754.peg

7. homoserine dehydrogenase (NADPH) (HSDy), EC 1.1.1.3
   L-homoserine + NADP+ <-> L-Aspartate 4-semialdehyde + H+ + NADPH  (cytosol)
   Genes: 722911.3.1754.peg

8. homoserine kinase (HSK), EC 2.7.1.39
   ATP + L-homoserine -> ADP + H+ + O-phosphonato-L-homoserine(2-)  (cytosol)
   Genes: 722911.3.1753_6.peg

9. Threonine Synthase (THRS), EC 4.2.3.1
   H2O + O-phosphonato-L-homoserine(2-) -> phosphate + L-threonine  (cytosol)
   Genes: 722911.3.607.peg

10. Threonine aldolase (THRAi)
   L-threonine -> Acetaldehyde + Glycine  (cytosol)
   Genes: 722911.3.681.peg

11. L-Threonine Deaminase (THRD_L), EC 4.3.1.19
   L-threonine -> 2-Oxobutanoate + Ammonium  (cytosol)
   Genes: 722911.3.1565_2.peg

12. O-carbamoyl-L-serine ammonia-lyase (decarboxylating; pyruvate-forming) (OCSERAL)
   H2O + H+ + O-Carbamoyl-L-serine <-> CO2 + 2 Ammonium + Pyruvate  (cytosol)
   Genes: WP_007051893.1

13. serine-pyruvate aminotransferase (SPTc), EC 2.6.1.51
   Pyruvate + L-serine <-> L-alanine + 3-hydroxypyruvate  (cytosol)
   Genes: unknown gene and WP_022527180.1

14. 3-Phospho-D-glycerateNAD+ 2-oxidoreductase (PGCDr), EC 1.1.1.95
   3-Phospho-D-glycerate + NAD+ <-> 3-phosphonatooxypyruvate(3-) + H+ + NADH  (cytosol)
   Genes: 722911.3.1900.peg

15. Phosphoserine Transaminase (PSERT), EC 2.6.1.52
   3-phosphonatooxypyruvate(3-) + L-glutamate -> 2-Oxoglutarate + O-Phospho-L-serine  (cytosol)
   Genes: 722911.3.1581_2.peg

16. Phosphoserine Phosphatase (L-Serine) (PSP_L), EC 3.1.3.3
   H2O + O-Phospho-L-serine -> phosphate + L-serine  (cytosol)
   Genes: 722911.3.1055_4.peg

17. L-Serine hydro-lyase (adding homocysteine) (CYSTS2)
   Hydrogen sulfide + L-serine -> L-cysteine + H2O  (cytosol)
   Genes: BIL_RS06865 or WP_015512339.1

18. glycine hydroxymethyltransferase (GHMT2)
   L-serine + 5,6,7,8-Tetrahydrofolate -> Glycine + H2O + 5,10-Methylenetetrahydrofolate  (cytosol)
   Genes: 722911.3.606.peg

Genes: 722911.3.1340_2.peg, 722911.3.1341.peg, 722911.3.1342.peg, BIL_RS02145, WP_007052607.1, BIL_RS06865, WP_015512339.1, BIL_RS07195, BIL_RS06430, WP_007056878.1, 722911.3.606.peg, 722911.3.1754.peg, 722911.3.1753_6.peg, WP_007051893.1, 722911.3.1900.peg, 722911.3.1581_2.peg, 722911.3.1055_4.peg, WP_022527180.1, 722911.3.681.peg, 722911.3.1565_2.peg, 722911.3.607.peg